lane821s003040_bin.1.o (franciscozorrilla/soil_auxo): Central Metabolism
Organism: an organism or community that the file does not name
3 reactions and 5 genes.
The model file names no subsystems; reactions are grouped by the subsystem or pathway that their identifiers have in BiGG, VMH, KEGG or MetaCyc, so a group may be only a fragment of its pathway.

1. Isobutyryl-CoA mutase (IBTMr), EC 5.4.99.13
   Butanoyl-CoA ⇌ Isobutyryl-CoA  (cytosol)
   Genes: k141_77_flag_0_multi_884_8666_len_159126_86
   Rhea 13141, 13142; KEGG R01181; MetaNetX MNXR100777

2. Inositol 2-dehydrogenase (INS2D), EC 1.1.1.18
   Myo-Inositol + NAD+ → 2-Inosose + H+ + NADH  (cytosol)
   Genes: k141_131_flag_0_multi_1027_4769_len_394750_56
   Rhea 16949, 16950; KEGG R01183; MetaNetX MNXR100842

3. 3-oxoacid CoA-transferase (Succinyl-CoA: acetoacetate) (OCOAT1), EC 2.8.3.5
   Acetoacetate + Succinyl-CoA ⇌ Acetoacetyl-CoA + Succinate  (cytosol)
   Genes: k141_129_flag_0_multi_501_9712_len_418100_32 or k141_131_flag_0_multi_1027_4769_len_394750_347 or (k141_131_flag_0_multi_1027_4769_len_394750_347 and k141_131_flag_0_multi_1027_4769_len_394750_348)
   Rhea 25480, 25481; KEGG R00410; MetaNetX MNXR102148